Shewanella_baltica_S15_bc12__testmultiplegenomes_RAST_fbamodel_SEED_model (TheMEMOLab/SalmonMicrobialGenomeAtlas_SMGA): Pantothenate and CoA biosynthesis
Organism: Shewanella baltica
13 reactions and 11 genes.
The model file names no subsystems; reactions are grouped by the subsystem or pathway that their identifiers have in BiGG, VMH, KEGG or MetaCyc, so a group may be only a fragment of its pathway.

1. ATP:pantothenate 4'-phosphotransferase, EC 2.7.1.33
   ATP + PAN => ADP + H+ + 4-phosphopantothenate  (cytosol_0)
   Genes: Shewanella_baltica_S15_bc12__testmultiplegenomes.RAST.CDS.192

2. 4 Phosphopantothenate L cysteine ligase, EC 6.3.2.5
   CTP + L-Cysteine + 4-phosphopantothenate => PPi + CMP + 2 H+ + (R)-4'-Phosphopantothenoyl-L-cysteine  (cytosol_0)
   Genes: Shewanella_baltica_S15_bc12__testmultiplegenomes.RAST.CDS.4245

3. N-[(R)-4'-Phosphopantothenoyl]-L-cysteine carboxy-lyase, EC 4.1.1.36
   H+ + (R)-4'-Phosphopantothenoyl-L-cysteine => CO2 + Phosphopantetheine  (cytosol_0)
   Genes: Shewanella_baltica_S15_bc12__testmultiplegenomes.RAST.CDS.4245

4. ATP:pantetheine-4'-phosphate adenylyltransferase, EC 2.7.7.3
   ATP + Phosphopantetheine => PPi + Dephospho-CoA  (cytosol_0)
   Genes: Shewanella_baltica_S15_bc12__testmultiplegenomes.RAST.CDS.4669

5. ATP:dephospho-CoA 3'-phosphotransferase, EC 2.7.1.24
   ATP + Dephospho-CoA => ADP + CoA + H+  (cytosol_0)
   Genes: Shewanella_baltica_S15_bc12__testmultiplegenomes.RAST.CDS.413

6. 4 Phosphopantothenate L cysteine ligase, EC 6.3.2.5, 6.3.2.51
   ATP + L-Cysteine + 4-phosphopantothenate => PPi + AMP + 2 H+ + (R)-4'-Phosphopantothenoyl-L-cysteine  (cytosol_0)
   Genes: Shewanella_baltica_S15_bc12__testmultiplegenomes.RAST.CDS.4245

7. Pantoate NADP plus 2 oxidoreductase, EC 1.1.1.169
   NADP + Pantoate <=> NADPH + H+ + 2-Dehydropantoate  (cytosol_0)
   Genes: Shewanella_baltica_S15_bc12__testmultiplegenomes.RAST.CDS.768

8. 5 10 Methylenetetrahydrofolate 3 methyl 2 oxobutanoate hydroxymethyltransferase, EC 2.1.2.11
   H2O + 3-Methyl-2-oxobutanoate + 5-10-Methylenetetrahydrofolate <=> Tetrahydrofolate + 2-Dehydropantoate  (cytosol_0)
   Genes: Shewanella_baltica_S15_bc12__testmultiplegenomes.RAST.CDS.3680 or Shewanella_baltica_S15_bc12__testmultiplegenomes.RAST.CDS.3029

9. ATP:pantothenate 4'-phosphotransferase, EC 2.7.1.33, 2.7.1.34
   ATP + Pantetheine => ADP + H+ + Phosphopantetheine  (cytosol_0)
   Genes: Shewanella_baltica_S15_bc12__testmultiplegenomes.RAST.CDS.192

10. 2,3-Dihydroxy-3-methylbutanoate:NADP+ oxidoreductase (isomerizing), EC 1.1.1.86
   NADPH + H+ + ALCTT <=> NADP + 2,3-Dihydroxy-isovalerate  (cytosol_0)
   Genes: Shewanella_baltica_S15_bc12__testmultiplegenomes.RAST.CDS.336

11. 2,3-Dihydroxy-3-methylbutanoate hydro-lyase, EC 4.2.1.9
   2,3-Dihydroxy-isovalerate => H2O + 3-Methyl-2-oxobutanoate  (cytosol_0)
   Genes: Shewanella_baltica_S15_bc12__testmultiplegenomes.RAST.CDS.339

12. [Acyl-carrier-protein] 4'-pantetheine-phosphohydrolase, EC 3.1.4.14
   H2O + ACP => 2 H+ + Phosphopantetheine + apo-ACP  (cytosol_0)
   Genes: Shewanella_baltica_S15_bc12__testmultiplegenomes.RAST.CDS.2905

13. CoA:apo-[acyl-carrier-protein] pantetheinephosphotransferase, EC 2.7.8.-, 2.7.8.7
   CoA + apo-ACP <=> Adenosine 3-5-bisphosphate + ACP  (cytosol_0)
   Genes: Shewanella_baltica_S15_bc12__testmultiplegenomes.RAST.CDS.1246